One subsystem of AGORA2 Escherichia coli 2864350, a genome-scale metabolic model of Escherichia coli 2864350, version 2.01: 32 reactions and 50 genes.

1. 2-dehydro-3-deoxy-D-pentonate aldolase
   2-Dehydro-3-deoxy-L-pentonate <-> glycolaldehyde + Pyruvate  (cytosol)
   Genes: WP_001198722.1

2. 2-Dehydro-3-deoxy-D-fuconate glycolaldehyde
   2-Dehydro-3-deoxy-D-fuconate <-> (R)-lactaldehyde + Pyruvate  (cytosol)
   Genes: WP_001198722.1

3. lacaldehyde reductase (R-propane-1,2-diol forming), EC 1.1.1.77
   H+ + (R)-lactaldehyde + NADH <-> (R)-propane-1,2-diol + NAD+  (cytosol)
   Genes: WP_001402508.1 or EC2864350_RS16890

4. Lacaldehyde reductase (R-propane-1,2-diol forming), NADPH, EC 1.1.1.21
   H+ + (R)-lactaldehyde + NADPH <-> (R)-propane-1,2-diol + NADP+  (cytosol)
   Genes: WP_001058807.1

5. arabinose-5-phosphate isomerase, EC 5.3.1.13
   D-ribulose 5-phosphate(2-) <-> D-Arabinose 5-phosphate  (cytosol)
   Genes: EC2864350_RS19275 or EC2864350_RS17115

6. ATP:D-arabinose 5-phosphotransferase
   D-Arabinose + ATP <-> ADP + D-Arabinose 5-phosphate + H+  (cytosol)
   Genes: WP_000127091.1 or EC2864350_RS21850

7. L-Arabitol:NAD+ 1-oxidoreductase
   L-arabinitol + NAD+ <-> L-arabinose + H+ + NADH  (cytosol)
   Genes: WP_001058807.1

8. L-arabinitol:NADP oxidoreductase, EC 1.1.1.21
   L-arabinitol + NADP+ <-> L-arabinose + H+ + NADPH  (cytosol)
   Genes: WP_001058807.1

9. L-arabinose isomerase, EC 5.3.1.4
   L-arabinose <-> L-Ribulose  (cytosol)
   Genes: (WP_000151734.1 or EC2864350_RS02615) or (EC2864350_RS13080 or EC2864350_RS10715 or WP_001170701.1)

10. altronate hydrolase, EC 4.2.1.7
   D-Altronate -> 2-Dehydro-3-deoxy-D-gluconate + H2O  (cytosol)
   Genes: EC2864350_RS18725 or WP_001199376.1

11. 2-dehydro-3-deoxygluconokinase, EC 2.7.1.178, 2.7.1.45
   2-Dehydro-3-deoxy-D-gluconate + ATP -> 2-Dehydro-3-deoxy-D-gluconate 6-phosphate + ADP + H+  (cytosol)
   Genes: EC2864350_RS20915

12. 2-deoxy-D-gluconate 3-dehydrogenase
   2-Dehydro-3-deoxy-D-gluconate + NAD+ <-> 2,5-Diketo-3-deoxy-D-gluconate + H+ + NADH  (cytosol)
   Genes: WP_000603518.1 or EC2864350_RS17110

13. 2-deoxy-D-gluconate 3-dehydrogenase
   2-Deoxy-D-gluconate + NAD+ <-> 3-Dehydro-2-deoxy-D-gluconate + H+ + NADH  (cytosol)
   Genes: WP_000603518.1 or EC2864350_RS17110

14. D ribose aldose ketose isomerase
   D-ribose <-> D-ribulose  (cytosol)
   Genes: EC2864350_RS09140

15. L-Galactono-1,4-lactone:oxygen 3-oxidoreductase
   L-Galactono-1,4-lactone + O2 <-> L-ascorbate + Hydrogen peroxide + H+  (cytosol)
   Genes: WP_000853970.1

16. D-Galactono-1,4-lactone hydroxyacylhydrolase
   gamma-D-Galactonolactone + H2O <-> D-Galactonate + H+  (cytosol)
   Genes: WP_000635545.1

17. ATP:D-galacturonate 1-phosphotransferase
   ATP + D-Galacturonate <-> ADP + D-Galacturonate 1-phosphate  (cytosol)
   Genes: WP_001295424.1

18. glucuronate isomerase (D-glucuronate), EC 5.3.1.12
   D-glucuronate <-> D-Fructuronate  (cytosol)
   Genes: WP_000187441.1 or EC2864350_RS18730

19. Mannonate oxidoreductase, EC 1.1.1.57
   D-Mannonate + NAD+ <-> D-Fructuronate + H+ + NADH  (cytosol)
   Genes: WP_000208181.1 or WP_000527781.1 or WP_000848214.1 or EC2864350_RS10485 or EC2864350_RS25485

20. glucuronate isomerase (D-galacturonate), EC 5.3.1.12
   D-Galacturonate <-> D-Tagaturonate  (cytosol)
   Genes: WP_000187441.1 or EC2864350_RS18730

21. tagaturonate reductase, EC 1.1.1.58
   D-Altronate + NAD+ <-> H+ + NADH + D-Tagaturonate  (cytosol)
   Genes: EC2864350_RS10345 or WP_000854624.1

22. 3-keto-L-gulonate 6-phosphate decarboxylase, EC 4.1.1.85
   3-keto-L-gulonate-6-phosphate + H+ -> CO2 + L-Xylulose 5-phosphate  (cytosol)
   Genes: EC2864350_RS24980

23. L-ribulose-5-phosphate 3-epimerase, EC 5.1.3.22, 5.-.-.-
   L-Ribulose 5-phosphate <-> L-Xylulose 5-phosphate  (cytosol)
   Genes: 1116025.3.3963_38.peg

24. D-mannonate hydrolyase, EC 4.2.1.8
   D-Mannonate -> 2-Dehydro-3-deoxy-D-gluconate + H2O  (cytosol)
   Genes: EC2864350_RS25480 or WP_000438591.1

25. ATP:D-ribulose-5-phosphate 1-phosphotransferase, EC 2.7.1.19
   ATP + D-ribulose 5-phosphate(2-) <-> ADP + H+ + D-Ribulose 1,5-bisphosphate  (cytosol)
   Genes: WP_001274680.1 or (EC2864350_RS26380 or EC2864350_RS24180)

26. L-ribulose-phosphate 4-epimerase, EC 5.1.3.4
   L-Ribulose 5-phosphate <-> D-xylulose 5-phosphate(2-)  (cytosol)
   Genes: EC2864350_RS02610 or WP_000888668.1 or WP_000893120.1

27. Rhamnulokinase, EC 2.7.1.5
   ATP + L-xylulose <-> ADP + H+ + L-Xylulose 1-phosphate  (cytosol)
   Genes: WP_000144052.1 or EC2864350_RS22990

28. UDP-glucose 4,6-hydro-lyase (UDP-4-dehydro-6-deoxy-D-glucose-forming)
   UDPglucose <-> H2O + UDP-4-dehydro-6-deoxy-D-glucose  (cytosol)
   Genes: EC2864350_RS25480 or WP_000438591.1

29. UDPglucoseNAD+ oxidoreductase, EC 1.1.1.22
   H2O + 2 NAD+ + UDPglucose <-> 3 H+ + 2 NADH + UDP-D-glucuronate  (cytosol)
   Genes: WP_001402314.1 or EC2864350_RS12980

30. xylose isomerase, EC 5.3.1.5
   aldehydo-D-xylose <-> D-xylulose  (cytosol)
   Genes: (WP_001149592.1 or EC2864350_RS21170) or (EC2864350_RS24020 or WP_000789985.1)

31. 3-Dehydro-L-gulonate:NAD+ 2-oxidoreductase, EC 1.1.1.130
   3-dehydro-L-gulonate + NADP+ <-> (4R,5S)-4,5,6-trihydroxy-2,3-dioxohexanoate + H+ + NADPH  (cytosol)
   Genes: EC2864350_RS21225 or EC2864350_RS21225

32. 2,3 dioxo-L-gulonate reductase, EC 1.1.1.-
   (4R,5S)-4,5,6-trihydroxy-2,3-dioxohexanoate + H+ + NADH -> 3-dehydro-L-gulonate + NAD+  (cytosol)
   Genes: EC2864350_RS21225 or EC2864350_RS21225

Subsystem: Pentose and glucuronate interconversions